Thiamine metabolism in Herbaspirillum seropedicae
Subsystem of KBase model GCF_001040945.1, a genome-scale metabolic model of Herbaspirillum seropedicae. It holds 5 reactions and 4 genes.
The model file names no subsystems; reactions are grouped by the subsystem or pathway that their identifiers have in BiGG, VMH, KEGG or MetaCyc, so a group may be only a fragment of its pathway.

1. ATP:4-amino-5-hydroxymethyl-2-methylpyrimidine 5-phosphotransferase, EC 2.7.1.49
   ATP + Toxopyrimidine <-> ADP + H+ + 4-Amino-5-phosphomethyl-2-methylpyrimidine  (cytosol)
   Genes: thiD [ACP92_RS19135] and thiD [ACP92_RS02135]
   KEGG R03471

2. ATP:4-amino-2-methyl-5-phosphomethylpyrimidine phosphotransferase, EC 2.7.4.7
   ATP + H+ + 4-Amino-5-phosphomethyl-2-methylpyrimidine <-> ADP + 4-Amino-2-methyl-5-diphosphomethylpyrimidine  (cytosol)
   Genes: thiD [ACP92_RS19135] and thiD [ACP92_RS02135]
   KEGG R04509

3. 2-methyl-4-amino-5-hydroxymethylpyrimidine-diphosphate:4-methyl-5-(2-phosphoethyl)-thiazole 2-methyl-4-aminopyridine-5-methenyltransferase, EC 2.5.1.3
   4-Methyl-5--2-phosphoethyl-thiazole + 4-Amino-2-methyl-5-diphosphomethylpyrimidine <-> PPi + Thiamine phosphate  (cytosol)
   Genes: thiE [ACP92_RS02140]
   KEGG R03223

4. ATP:thiamin-phosphate phosphotransferase, EC 2.7.4.16
   ATP + H+ + Thiamine phosphate <-> ADP + TPP  (cytosol)
   Genes: thiL [ACP92_RS16800]
   KEGG R00617

5. 1-Deoxy-D-xylulose-5-phosphate pyruvate-lyase (carboxylating), EC 2.2.1.7
   Pyruvate + H+ + Glyceraldehyde3-phosphate -> CO2 + 1-deoxy-D-xylulose5-phosphate  (cytosol)
   Genes: dxs [ACP92_RS19075]
   KEGG R05636